One subsystem of bin80.mdl (vicru93/Community-scale-metabolic-modelling-in-AD), a genome-scale metabolic model of an organism or community that the file does not name: 43 reactions and 5 genes.
The model file names no subsystems; reactions are grouped by the subsystem or pathway that their identifiers have in BiGG, VMH, KEGG or MetaCyc, so a group may be only a fragment of its pathway.

- H2O [cytosol] + ATP [cytosol] + Pb [cytosol] => ADP [cytosol] + Phosphate [cytosol] + H+ [cytosol] + Pb [extracellular space]. Lead (Pb+2) ABC transporter, encoded by bin80.fa_assembly.RAST.CDS.522.
- H2O [cytosol] + ATP [cytosol] + L-alanylglycine [extracellular space] => ADP [cytosol] + Phosphate [cytosol] + H+ [cytosol] + L-alanylglycine [cytosol]. oligopeptide-transporting ATPase (EC 3.6.3.23), encoded by bin80.fa_assembly.RAST.CDS.840_mRNA and bin80.fa_assembly.RAST.CDS.840.
- H2O [cytosol] + ATP [cytosol] + ala-L-Thr-L [extracellular space] => ADP [cytosol] + Phosphate [cytosol] + H+ [cytosol] + ala-L-Thr-L [cytosol]. Dipeptide transport via ABC system (ala-thr) (EC 3.A.1.5.-), encoded by bin80.fa_assembly.RAST.CDS.840_mRNA and bin80.fa_assembly.RAST.CDS.840.
- H2O [cytosol] + ATP [cytosol] + ala-L-glu-L [extracellular space] => ADP [cytosol] + Phosphate [cytosol] + H+ [cytosol] + ala-L-glu-L [cytosol]. Dipeptide transport via ABC system (ala-glu) (EC 3.A.1.5.-), encoded by bin80.fa_assembly.RAST.CDS.840_mRNA and bin80.fa_assembly.RAST.CDS.840.
- H2O [cytosol] + ATP [cytosol] + Cu2+ [extracellular space] => ADP [cytosol] + Phosphate [cytosol] + Cu2+ [cytosol] + H+ [cytosol]. Copper transport via ABC system, encoded by bin80.fa_assembly.RAST.CDS.522.
- H2O [cytosol] + ATP [cytosol] + Gly-Met [extracellular space] => ADP [cytosol] + Phosphate [cytosol] + H+ [cytosol] + Gly-Met [cytosol]. oligopeptide-transporting ATPase (EC 3.6.3.23), encoded by bin80.fa_assembly.RAST.CDS.840_mRNA and bin80.fa_assembly.RAST.CDS.840.
- H2O [cytosol] + ATP [cytosol] + ala-L-asp-L [extracellular space] => ADP [cytosol] + Phosphate [cytosol] + H+ [cytosol] + ala-L-asp-L [cytosol]. oligopeptide-transporting ATPase (EC 3.6.3.23), encoded by bin80.fa_assembly.RAST.CDS.840_mRNA and bin80.fa_assembly.RAST.CDS.840.
- H2O [cytosol] + ATP [cytosol] + Gly-Phe [extracellular space] => ADP [cytosol] + Phosphate [cytosol] + H+ [cytosol] + Gly-Phe [cytosol]. Gly-Phe ABC transporters (EC 3.A.1.5.-), encoded by bin80.fa_assembly.RAST.CDS.840_mRNA and bin80.fa_assembly.RAST.CDS.840.
- H2O [cytosol] + ATP [cytosol] + Gly-Cys [extracellular space] => ADP [cytosol] + Phosphate [cytosol] + H+ [cytosol] + Gly-Cys [cytosol]. Gly-Cys ABC transporters (EC 3.A.1.5.-), encoded by bin80.fa_assembly.RAST.CDS.840_mRNA and bin80.fa_assembly.RAST.CDS.840.
- H2O [cytosol] + ATP [cytosol] + Gly-Gln [extracellular space] => ADP [cytosol] + Phosphate [cytosol] + H+ [cytosol] + Gly-Gln [cytosol]. oligopeptide-transporting ATPase (EC 3.6.3.23), encoded by bin80.fa_assembly.RAST.CDS.840_mRNA and bin80.fa_assembly.RAST.CDS.840.
- H2O [cytosol] + ATP [cytosol] + Gly-Tyr [extracellular space] => ADP [cytosol] + Phosphate [cytosol] + H+ [cytosol] + Gly-Tyr [cytosol]. Gly-Try ABC transporters (EC 3.A.1.5.-), encoded by bin80.fa_assembly.RAST.CDS.840_mRNA and bin80.fa_assembly.RAST.CDS.840.
- H2O [cytosol] + ATP [cytosol] + Ala-Leu [extracellular space] => ADP [cytosol] + Phosphate [cytosol] + H+ [cytosol] + Ala-Leu [cytosol]. oligopeptide-transporting ATPase (EC 3.6.3.23), encoded by bin80.fa_assembly.RAST.CDS.840_mRNA and bin80.fa_assembly.RAST.CDS.840.
- H2O [cytosol] + ATP [cytosol] + gly-asp-L [extracellular space] => ADP [cytosol] + Phosphate [cytosol] + H+ [cytosol] + gly-asp-L [cytosol]. oligopeptide-transporting ATPase (EC 3.6.3.23), encoded by bin80.fa_assembly.RAST.CDS.840_mRNA and bin80.fa_assembly.RAST.CDS.840.
- H2O [cytosol] + ATP [cytosol] + gly-pro-L [extracellular space] => ADP [cytosol] + Phosphate [cytosol] + H+ [cytosol] + gly-pro-L [cytosol]. Dipeptide transport via ABC system (gly-pro-L) (EC 3.A.1.5.-), encoded by bin80.fa_assembly.RAST.CDS.840_mRNA and bin80.fa_assembly.RAST.CDS.840.
- H2O [cytosol] + ATP [cytosol] + Gly-Leu [extracellular space] => ADP [cytosol] + Phosphate [cytosol] + H+ [cytosol] + Gly-Leu [cytosol]. Gly-Leu ABC transporters (EC 3.A.1.5.-), encoded by bin80.fa_assembly.RAST.CDS.840_mRNA and bin80.fa_assembly.RAST.CDS.840.
- H2O [cytosol] + ATP [cytosol] + gly-glu-L [extracellular space] => ADP [cytosol] + Phosphate [cytosol] + H+ [cytosol] + gly-glu-L [cytosol]. Dipeptide transport via ABC system (gly-glu), encoded by bin80.fa_assembly.RAST.CDS.840_mRNA and bin80.fa_assembly.RAST.CDS.840.
- H2O [cytosol] + ATP [cytosol] + Ala-Gln [extracellular space] => ADP [cytosol] + Phosphate [cytosol] + H+ [cytosol] + Ala-Gln [cytosol]. oligopeptide-transporting ATPase (EC 3.6.3.23), encoded by bin80.fa_assembly.RAST.CDS.840_mRNA and bin80.fa_assembly.RAST.CDS.840.
- H2O [cytosol] + ATP [cytosol] + met-L-ala-L [extracellular space] => ADP [cytosol] + Phosphate [cytosol] + H+ [cytosol] + met-L-ala-L [cytosol]. Dipeptide transport via ABC system (met-ala) (EC 3.A.1.5.-), encoded by bin80.fa_assembly.RAST.CDS.840_mRNA and bin80.fa_assembly.RAST.CDS.840.
- H2O [cytosol] + ATP [cytosol] + gly-asn-L [extracellular space] => ADP [cytosol] + Phosphate [cytosol] + H+ [cytosol] + gly-asn-L [cytosol]. Dipeptide transport via ABC system (gly-asn) (EC 3.A.1.5.-), encoded by bin80.fa_assembly.RAST.CDS.840_mRNA and bin80.fa_assembly.RAST.CDS.840.
- H2O [cytosol] + ATP [cytosol] + Ala-His [extracellular space] => ADP [cytosol] + Phosphate [cytosol] + H+ [cytosol] + Ala-His [cytosol]. oligopeptide-transporting ATPase (EC 3.6.3.23), encoded by bin80.fa_assembly.RAST.CDS.840_mRNA and bin80.fa_assembly.RAST.CDS.840.
- Zn2+ [extracellular space] + H+ [extracellular space] <=> Zn2+ [cytosol] + H+ [cytosol]. Zn2+:proton symport, encoded by bin80.fa_assembly.RAST.CDS.893 and bin80.fa_assembly.RAST.CDS.893_mRNA.
- H+ [extracellular space] + Tetrathionate [extracellular space] <=> H+ [cytosol] + Tetrathionate [cytosol]. Tetrathionate transport in via proton symport, no gene assigned.
- Formate [extracellular space] + H+ [extracellular space] <=> Formate [cytosol] + H+ [cytosol]. formate transport in via proton symport, no gene assigned.
- H+ [extracellular space] + Methanamine [extracellular space] => Methanamine [cytosol] + H+ [cytosol]. Monomethylamine symport, no gene assigned.
- Fumarate [cytosol] + H+ [cytosol] => H+ [extracellular space] + Fumarate [extracellular space]. Transport of dicarboxylates, extracellular (EC 2.A.56.-.-), no gene assigned.
- H+ [extracellular space] + 4-Hydroxybenzoate [extracellular space] => 4-Hydroxybenzoate [cytosol] + H+ [cytosol]. 4-Hydroxybenzoate transport via proton symport, no gene assigned.
- AMP [extracellular space] + H+ [extracellular space] => AMP [cytosol] + H+ [cytosol]. AMP transport in/out via proton symport, no gene assigned.
- Ca2+ [extracellular space] + H+ [cytosol] => Ca2+ [cytosol] + H+ [extracellular space]. calcium transport in/out via proton antiporter (EC 2.A.19.-.-), no gene assigned.
- GSH [extracellular space] + H+ [extracellular space] => GSH [cytosol] + H+ [cytosol]. Glutathione transport via proton symport, no gene assigned.
- H+ [extracellular space] + Citrate [extracellular space] + Co2+ [extracellular space] => H+ [cytosol] + Citrate [cytosol] + Co2+ [cytosol]. citrate transport in via Co complex, no gene assigned.
- H+ [cytosol] + Mg [extracellular space] => H+ [extracellular space] + Mg [cytosol]. magnesium transport out via proton antiporter, no gene assigned.
- NAD [cytosol] + 2 Na+ [extracellular space] + Ubiquinol-8 [cytosol] => NADH [cytosol] + H+ [cytosol] + 2 Na+ [cytosol] + Ubiquinone-8 [cytosol]. NADH-Ubiquinone Oxidoreductase (Na+ translocating), no gene assigned.
- H+ [extracellular space] + D-fructose-6-phosphate [extracellular space] => H+ [cytosol] + D-fructose-6-phosphate [cytosol]. D-Fructose 6-phosphate transport via proton symport, no gene assigned.
- L-Serine [extracellular space] + H+ [extracellular space] => L-Serine [cytosol] + H+ [cytosol]. SERt2 (EC 2.A.42.-.-), no gene assigned.
- H+ [cytosol] + (CH3)3N [cytosol] => H+ [extracellular space] + (CH3)3N [extracellular space]. Trimethylamine symport, no gene assigned.
- H+ [extracellular space] + ABEE [extracellular space] => H+ [cytosol] + ABEE [cytosol]. 4-Aminobenzoate mitochondrial transport via symport, no gene assigned.
- H+ [extracellular space] + Riboflavin [extracellular space] => H+ [cytosol] + Riboflavin [cytosol]. riboflavin transport in via proton symport, no gene assigned.
- Mn2+ [extracellular space] + H+ [extracellular space] + Citrate [extracellular space] => Mn2+ [cytosol] + H+ [cytosol] + Citrate [cytosol]. citrate transport in via Mn complex, no gene assigned.
- H+ [extracellular space] + Folate [extracellular space] => Folate [cytosol] + H+ [cytosol]. folate transport via proton simport, no gene assigned.
- H+ [extracellular space] + D-Lactate [extracellular space] <=> H+ [cytosol] + D-Lactate [cytosol]. D-lactate transport via proton symport (periplasm), no gene assigned.
- Na+ [cytosol] + H+ [extracellular space] + L-Malate [extracellular space] + D-Lactate [cytosol] => Na+ [extracellular space] + H+ [cytosol] + L-Malate [cytosol] + D-Lactate [extracellular space]. Na+ lactate / malate H+ antiporter, no gene assigned.
- cytochrome-cbb-red [cytosol] + 0.5 O2 [cytosol] + 4 H+ [cytosol] => cytochrome-cbb-ox [cytosol] + H2O [cytosol] + 2 H+ [extracellular space]. cytochrome oxidase cbb3 (Ubiquinol-8: 2 protons), no gene assigned.
- Ubiquinol-8 [cytosol] + cytochrome-cbb-ox [cytosol] => 2 H+ [extracellular space] + Ubiquinone-8 [cytosol] + cytochrome-cbb-red [cytosol]. cytochrome oxidase cbb3 (Ubiquinol-8: 2 protons), no gene assigned.

Subsystem: Transport